Lipopolysaccharide biosynthesis in Streptococcus sanguinis SK1056
Subsystem of AGORA2 Streptococcus sanguinis SK1056, a genome-scale metabolic model of Streptococcus sanguinis SK1056, version 2.01. It holds 3 reactions and 5 genes.

1. Glucosyltransferase IV, reversible (GLCTR4r), EC 2.4.1.-
   phosphate + Sucrose <-> D-Fructose + D-Glucose 1-phosphate  (cytosol)
   Genes: HMPREF9393_RS04060 or WP_002921495.1

2. 3-deoxy-manno-octulosonate cytidylyltransferase (KDOCT2), EC 2.7.7.38
   CTP + 3-Deoxy-D-manno-2-octulosonate -> CMP-3-deoxy-D-manno-octulosonate + Diphosphate  (cytosol)
   Genes: HMPREF9393_RS07530 or WP_002922445.1

3. dTDP-4-dehydrorhamnose reductase, reversible (TDPDRRr), EC 1.1.1.133
   dTDP-4-dehydro-6-deoxy-L-mannose(2-) + H+ + NADPH <-> dTDP-L-rhamnose + NADP+  (cytosol)
   Genes: HMPREF9393_RS04745 or HMPREF9393_RS04745

Genes: HMPREF9393_RS04060, WP_002921495.1, HMPREF9393_RS07530, WP_002922445.1, HMPREF9393_RS04745